heme b biosynthesis IV (Gram-positive bacteria) in an organism or community that the file does not name
Subsystem of output (mishakula-group/BioEMMA_article), a genome-scale metabolic model of an organism or community that the file does not name. It holds 3 reactions and 2 genes.

- 4 H+ + UroporphyrinogenIII => 4 CO2 + CoproporphyrinogenIII in the cytosol. Uroporphyrinogen-III carboxy-lyase (EC 4.1.1.37), encoded by BJKHBEAE_04068.
- 4 H+ + UroporphyrinogenI => 4 CO2 + CoproporphyrinogenI in the cytosol. Uroporphyrinogen I carboxy-lyase (EC 4.1.1.37), encoded by BJKHBEAE_04068.
- Fe2+ + Coproporphyrin III => 2 H+ + Fe-coproporphyrin III in the cytosol. coproporphyrin ferrochelatase (EC 4.99.1.9), encoded by BJKHBEAE_02540.